947 (emmaatlls/git_repository): genome-scale metabolic model of an organism or community that the file does not name
File 947.xml in the GitHub repository emmaatlls/git_repository.

The model has 259 reactions, 254 metabolites and 1 genes. Metabolites by compartment: cytosol 175, extracellular space 62, periplasm 17.
The model file names no subsystems; reactions are grouped by the subsystem or pathway that their identifiers have in BiGG, VMH, KEGG or MetaCyc, so a group may be only a fragment of its pathway.

Subsystems (reactions, genes):
- Reactions with no subsystem: 63, 0
- Transport: 27, 0
- Transport, extracellular: 15, 0
- Transport, Inner Membrane: 11, 0
- Cofactor and Prosthetic Group Biosynthesis: 10, 0
- Lipopolysaccharide Biosynthesis / Recycling: 10, 0
- Glycerophospholipid metabolism: 8, 0
- Nucleotide Salvage Pathway: 8, 0
- Transport, Outer Membrane Porin: 7, 0
- Cell Envelope Biosynthesis: 7, 0
- Arginine and proline metabolism: 6, 1
- Amino Acid Metabolism: 5, 1
- Sterol Biosynthesis: 4, 0
- Inorganic Ion Transport and Metabolism: 4, 0
- Murein Biosynthesis: 3, 0
- Oxidative Phosphorylation: 3, 0
- Transport, Outer Membrane: 3, 0
- Anaplerotic Reactions: 3, 0
- Methionine Metabolism: 3, 0
- PHAs Metabolism: 2, 0
- Murein Recycling: 2, 0
- Alternate Carbon Metabolism: 2, 0
- Glycine and Serine Metabolism: 2, 0
- Alanine and Aspartate Metabolism: 2, 0
- Purine metabolism: 2, 0
- Aromatic Compound degradation: 2, 0
- Energy Production and Conversion: 2, 0
- Folate Metabolism: 2, 0
- Glutamate metabolism: 2, 1
- Inorganic polyphosphates metabolism: 2, 0
- Pyrimidine metabolism: 2, 0
- ATP-driven transport: 2, 0
- Membrane Lipid Metabolism: 1, 0
- Exchange and demand reactions: 1, 0
- Pyruvate metabolism: 1, 0
- Redox Metabolism: 1, 0
- Ubiquinone Biosynthesis: 1, 0
- Secondary transporters: 1, 0
- Nitrogen metabolism: 1, 0
- Nucleotide Metabolism: 1, 0
- Glycine, serine and threonine metabolism: 1, 0
- Membrane bioenergetics: 1, 0
- Fatty acid biosynthesis: 1, 0
- Methane metabolism: 1, 0
- Iron uptake and metabolism: 1, 0
- Pentose phosphate pathway: 1, 0
- Butanoate metabolism: 1, 0
- Cholesterol metabolism: 1, 0
- Vitamins and Cofactor Biosynthesis: 1, 0
- Lipid Metabolism: 1, 0
- Other: 1, 0
- Fatty Acid Metabolism: 1, 0
- Transport, ABC system: 1, 0
- Citric Acid Cycle: 1, 0
- Phosphate and sulfur: 1, 0
- Folate biosynthesis: 1, 0
- Transport of unknown mechanism: 1, 0
- Threonine and Lysine Metabolism: 1, 0
- Thiamine metabolism: 1, 0
- PEP-dependent transporter: 1, 0
- Aminosugar metabolism: 1, 0
- Amino sugar and nucleotide sugar metabolism: 1, 0
- Lipopolysaccharide biosynthesis: 1, 0
- Channel-type facilitator: 1, 0
- Biomass and maintenance functions: 1, 0

Biomass reaction Biomass reaction: 0.000223 10-Formyltetrahydrofolate [cytosol] + 0.513689 L-Alanine [cytosol] + 0.000223 S-Adenosyl-L-methionine [cytosol] + 0.295792 L-Arginine [cytosol] + 0.241055 L-Asparagine [cytosol] + 0.241055 L-Aspartate [cytosol] + 54.1248 ATP [cytosol] + 0.005205 Calcium [cytosol] + 0.005205 Chloride [cytosol] + 0.000576 Coenzyme A [cytosol] + 0.0001 Co2+ [cytosol] + 0.133508 CTP [cytosol] + 0.000709 Copper [cytosol] + 0.09158 L-Cysteine [cytosol] + 0.026166 DATP [cytosol] + 0.027017 DCTP [cytosol] + 0.027017 DGTP [cytosol] + 0.026166 DTTP [cytosol] + 0.000223 Flavin adenine dinucleotide oxidized [cytosol] + 0.006715 Fe2+ [cytosol] + 0.007808 Iron (Fe3+) [cytosol] + 0.26316 L-Glutamine [cytosol] + 0.26316 L-Glutamate [cytosol] + 0.612638 Glycine [cytosol] + 0.215096 GTP [cytosol] + 48.6015 H2O [cytosol] + 0.094738 L-Histidine [cytosol] + 0.290529 L-Isoleucine [cytosol] + 0.195193 Potassium [cytosol] + 0.019456 KDO(2)-lipid IV(A) [periplasm] + 0.450531 L-Leucine [cytosol] + 0.343161 L-Lysine [cytosol] + 0.153686 L-Methionine [cytosol] + 0.008675 Magnesium [cytosol] + 0.000223 5,10-Methylenetetrahydrofolate [cytosol] + 0.000691 Manganese [cytosol] + 0.0001 Menaquinol 8 [cytosol] + 0.013894 Two disacharide linked murein units, pentapeptide crosslinked tetrapeptide (A2pm->D-ala) (middle of chain) [periplasm] + 0.001831 Nicotinamide adenine dinucleotide [cytosol] + 0.000447 Nicotinamide adenine dinucleotide phosphate [cytosol] + 0.017868 Phosphatidylethanolamine (dihexadecanoyl, n-C16:0) [cytosol] + 0.045946 Phosphatidylethanolamine (dihexadecanoyl, n-C16:0) [periplasm] + 0.054154 Phosphatidylethanolamine (dihexadec-9enoyl, n-C16:1) [cytosol] + 0.02106 Phosphatidylethanolamine (dihexadec-9enoyl, n-C16:1) [periplasm] + 0.185265 L-Phenylalanine [cytosol] + 0.000223 Protoheme [cytosol] + 0.221055 L-Proline [cytosol] + 0.000223 Pyridoxal 5'-phosphate [cytosol] + 0.000223 Riboflavin C17H20N4O6 [cytosol] + 0.215792 L-Serine [cytosol] + 0.000223 Siroheme [cytosol] + 0.004338 Sulfate [cytosol] + 0.000223 5,6,7,8-Tetrahydrofolate [cytosol] + 0.000223 Thiamine diphosphate [cytosol] + 0.253687 L-Threonine [cytosol] + 0.056843 L-Tryptophan [cytosol] + 0.137896 L-Tyrosine [cytosol] + 0.144104 UTP [cytosol] + 0.423162 L-Valine [cytosol] + 0.000341 Zinc [cytosol] => 53.95 ADP [cytosol] + 53.95 H+ [cytosol] + 53.9457 Phosphate [cytosol] + 0.773903 Diphosphate [cytosol]